Folate biosynthesis in Methanothermobacter marburgensis (strain DSM 2133 / 14651 / NBRC 100331 / OCM 82 / Marburg)
Subsystem of Path2Models BMID000000141486, a genome-scale metabolic model of Methanothermobacter marburgensis (strain DSM 2133 / 14651 / NBRC 100331 / OCM 82 / Marburg). It holds 5 reactions and 5 genes.
The model assigns no subsystems; reactions are grouped by the KEGG pathway of their KEGG reaction, so a group may be only a fragment of its pathway. Arrows are two-way because the pipeline did not curate directions.

1. GTP 8,9-lyase (cyclic pyranopterin monophosphate-forming) (MNXR61132_i), EC 4.1.99.18
   H2O + GTP ⇌ diphosphate(3-) + cyclic pyranopterin monophosphate hydrate  (intracellular)
   Genes: moaA or moaC

2. R09395 (MNXR61133_i)
   cyclic pyranopterin monophosphate hydrate + 2 a sulfur acceptor ⇌ Molybdopterin  (intracellular)
   Genes: MTBMA_RS02945

3. 7-carboxy-7-carbaguanine:ammonia ligase (ADP-forming) (MNXR19155_i), EC 6.3.4.20
   H(+) + H2O + 7-cyano-7-deazaguanine + ADP + phosphate ⇌ NH4(+) + ATP + 7-carboxy-7-deazaguanine  (intracellular)
   Genes: queC

4. 2-amino-4-hydroxy-6-(erythro-1,2,3-trihydroxypropyl) dihydropteridine triphosphate lyase (MNXR4511_i), EC 4.2.3.12
   H(+) + triphosphate(4-) + 6-pyruvoyl-5,6,7,8-tetrahydropterin ⇌ H(+) + 7,8-dihydroneopterin 3'-triphosphate(4-)  (intracellular)
   Genes: MTBMA_RS07870

5. 7,8-dihydroneopterin 3'-triphosphate acetaldehyde-lyase (6-carboxy-5,6,7,8-tetrahydropterin and triphosphate-forming) (MNXR19140_i), EC 4.1.2.50
   H(+) + H2O + 7,8-dihydroneopterin 3'-triphosphate(4-) ⇌ 2 H(+) + 6-carboxy-5,6,7,8-tetrahydropterin + triphosphate(4-) + acetaldehyde  (intracellular)
   Genes: MTBMA_RS07870